# Lipopolysaccharide biosynthesis - Herbaspirillum sp. DW155
KEGG pathway hew00540
Organism: Herbaspirillum sp. DW155 (Prokaryotes > Bacteria > Betaproteobacteria > Herbaspirillum)
Projected from a reference pathway through KEGG orthologs, so not all of it need apply to this organism.
Class: Metabolism > Glycan biosynthesis and metabolism

[KDO2-lipid A biosynthesis, Raetz pathway, LpxL-LpxM type (module M00060, partly present)]
1. UDP-N-acetyl-alpha-D-glucosamine => UDP-3-O-(3-hydroxytetradecanoyl)-N-acetylglucosamine. (3R)-3-Hydroxytetradecanoyl-[acyl-carrier protein] + UDP-N-acetyl-alpha-D-glucosamine <=> Acyl-carrier protein + UDP-3-O-(3-hydroxytetradecanoyl)-N-acetylglucosamine (R04567, EC 2.3.1.129). Catalysed by UDP-N-acetylglucosamine acyltransferase: lpxA (HBDW_21240).
2. UDP-3-O-(3-hydroxytetradecanoyl)-N-acetylglucosamine => UDP-3-O-(3-hydroxytetradecanoyl)-D-glucosamine. UDP-3-O-(3-hydroxytetradecanoyl)-N-acetylglucosamine + H2O <=> UDP-3-O-(3-hydroxytetradecanoyl)-D-glucosamine + Acetate (R04587, EC 3.5.1.108). Catalysed by UDP-3-O-[3-hydroxymyristoyl] N-acetylglucosamine deacetylase: lpxC (HBDW_03080).
3. UDP-3-O-(3-hydroxytetradecanoyl)-D-glucosamine => UDP-2,3-bis(3-hydroxytetradecanoyl)glucosamine. UDP-3-O-(3-hydroxytetradecanoyl)-D-glucosamine + (3R)-3-Hydroxytetradecanoyl-[acyl-carrier protein] <=> UDP-2,3-bis(3-hydroxytetradecanoyl)glucosamine + Acyl-carrier protein (R04550, EC 2.3.1.191). Catalysed by UDP-3-O-[3-hydroxymyristoyl] glucosamine N-acyltransferase: lpxD (HBDW_21220).
4. UDP-2,3-bis(3-hydroxytetradecanoyl)glucosamine => Lipid X. UDP-2,3-bis(3-hydroxytetradecanoyl)glucosamine + H2O <=> UMP + Lipid X (R04549, EC 3.6.1.54). Catalysed by UDP-2,3-diacylglucosamine hydrolase: HBDW_17260.
5. UDP-2,3-bis(3-hydroxytetradecanoyl)glucosamine + Lipid X => Lipid A disaccharide. UDP-2,3-bis(3-hydroxytetradecanoyl)glucosamine + Lipid X <=> UDP + Lipid A disaccharide (R04606, EC 2.4.1.182). Catalysed by lipid-A-disaccharide synthase: lpxB (HBDW_21250).
6. Lipid A disaccharide => 2,3,2'3'-Tetrakis(3-hydroxytetradecanoyl)-D-glucosaminyl-1,6-beta-D-glucosamine 1,4'-bisphosphate. ATP + Lipid A disaccharide <=> ADP + 2,3,2'3'-Tetrakis(3-hydroxytetradecanoyl)-D-glucosaminyl-1,6-beta-D-glucosamine 1,4'-bisphosphate (R04657, EC 2.7.1.130). Catalysed by tetraacyldisaccharide 4'-kinase: lpxK (HBDW_09950).
7. 2,3,2'3'-Tetrakis(3-hydroxytetradecanoyl)-D-glucosaminyl-1,6-beta-D-glucosamine 1,4'-bisphosphate => 3-Deoxy-D-manno-octulosonyl-lipid IV(A). 2,3,2'3'-Tetrakis(3-hydroxytetradecanoyl)-D-glucosaminyl-1,6-beta-D-glucosamine 1,4'-bisphosphate + CMP-3-deoxy-D-manno-octulosonate <=> 3-Deoxy-D-manno-octulosonyl-lipid IV(A) + CMP (R04658, EC 2.4.99.12). Catalysed by 3-deoxy-D-manno-octulosonic-acid transferase: waaA (HBDW_04580).
8. 3-Deoxy-D-manno-octulosonyl-lipid IV(A) => KDO2-lipid IVA. 3-Deoxy-D-manno-octulosonyl-lipid IV(A) + CMP-3-deoxy-D-manno-octulosonate <=> KDO2-lipid IVA + CMP (R05074, EC 2.4.99.13). Catalysed by 3-deoxy-D-manno-octulosonic-acid transferase: waaA.
9. KDO2-lipid IVA => Lauroyl-KDO2-lipid IV(A). Dodecanoyl-[acyl-carrier protein] + KDO2-lipid IVA <=> Lauroyl-KDO2-lipid IV(A) + Acyl-carrier protein (R05146, EC 2.3.1.241). Catalysed by Kdo2-lipid IVA lauroyltransferase/acyltransferase: HBDW_44310.
10. Lauroyl-KDO2-lipid IV(A) => KDO2-lipid A. Reaction R05075. No gene is listed for this step.

[Further reactions]
Lipid IVB => Deacyl-lipid IVB. Lipid IVB + H2O <=> Deacyl-lipid IVB + (R)-3-Hydroxymyristic acid (R12198, EC 3.1.1.-). Catalysed by lipid A 3-O-deacylase: HBDW_39850.
2,3,2'3'-Tetrakis(3-hydroxytetradecanoyl)-D-glucosaminyl-1,6-beta-D-glucosamine 1,4'-bisphosphate => Deacyl-lipid IVA. 2,3,2'3'-Tetrakis(3-hydroxytetradecanoyl)-D-glucosaminyl-1,6-beta-D-glucosamine 1,4'-bisphosphate + H2O <=> Deacyl-lipid IVA + (R)-3-Hydroxymyristic acid (R12199, EC 3.1.1.-). Catalysed by lipid A 3-O-deacylase: HBDW_39850.
KDO2-lipid A => (S)-2-Hydroxymyristate-modified lipid A. KDO2-lipid A + 2-Oxoglutarate + Oxygen <=> (S)-2-Hydroxymyristate-modified lipid A + Succinate + CO2 (R12210, EC 1.14.11.-). Catalysed by beta-hydroxylase: lpxO (HBDW_13430).
Octadecanoyl-[acyl-carrier protein] + H. pylori KDO2-lipid IVA <=> Stearoyl-KDO2-lipid IVA + Acyl-carrier protein (R12193, EC 2.3.1.-). Catalysed by Kdo2-lipid IVA lauroyltransferase/acyltransferase: HBDW_44310.
3-Deoxy-D-manno-octulosonyl-lipid IV(A) + CMP-3-deoxy-D-manno-octulosonate <=> Di[3-deoxy-D-manno-octulosonyl]-lipid IV(A) + CMP (R06285, EC 2.4.99.13). Catalysed by 3-deoxy-D-manno-octulosonic-acid transferase: waaA.

[Other genes on the map]
HBDW_44320: lipid
waaC (HBDW_04560): (GenBank) lipopolysaccharide heptosyltransferase I [K02841; EC 2.4.99.23]
HBDW_36730: O-antigen ligase family protein [K02847; EC 2.4.99.26]
